Path2Models BMID000000142557: Carbon fixation in photosynthetic organisms
Organism: Chlamydia psittaci WC
15 reactions and 10 genes.
The model assigns no subsystems; reactions are grouped by the KEGG pathway of their KEGG reaction, so a group may be only a fragment of its pathway. Arrows are two-way because the pipeline did not curate directions.

1. D-fructose-1,6-bisphosphate D-glyceraldehyde-3-phosphate-lyase (glycerone-phosphate-forming), EC 4.1.2.13
   D-fructofuranose 1,6-bisphosphate(4-) <-> D-glyceraldehyde 3-phosphate + glycerone phosphate  (intracellular)
   Genes: B603_0551
   KEGG R01068, R01070

2. D-glyceraldehyde-3-phosphate:NAD+ oxidoreductase (phosphorylating), EC 1.2.1.12, 1.2.1.13, 1.2.1.59
   H(+) + NADH(2-) + 3-phosphonato-D-glyceroyl phosphate(4-) <-> D-glyceraldehyde 3-phosphate + NAD(+) + phosphate  (intracellular)
   Genes: B603_0132
   KEGG R01061

3. D-glyceraldehyde-3-phosphate aldose-ketose-isomerase, EC 5.3.1.1
   glycerone phosphate <-> D-glyceraldehyde 3-phosphate  (intracellular)
   Genes: B603_0346
   KEGG R01015

4. Sedoheptulose-7-phosphate:D-glyceraldehyde-3-phosphate glycolaldehyde transferase, EC 2.2.1.1
   sedoheptulose 7-phosphate(2-) + D-glyceraldehyde 3-phosphate <-> D-xylulose 5-phosphate(2-) + D-ribose 5-phosphate  (intracellular)
   Genes: B603_0935
   KEGG R01641

5. D-ribose-5-phosphate aldose-ketose-isomerase, EC 5.3.1.20, 5.3.1.6
   D-ribulose 5-phosphate(2-) <-> D-ribose 5-phosphate  (intracellular)
   Genes: B603_0689
   KEGG R01056

6. D-Ribulose-5-phosphate 3-epimerase, EC 5.1.3.1
   D-xylulose 5-phosphate(2-) <-> D-ribulose 5-phosphate(2-)  (intracellular)
   Genes: B603_0606
   KEGG R01529

7. D-Fructose 6-phosphate:D-glyceraldehyde-3-phosphate glycolaldehyde transferase, EC 2.2.1.1
   D-xylulose 5-phosphate(2-) + D-erythrose 4-phosphate(2-) <-> D-glyceraldehyde 3-phosphate + beta-D-fructofuranose 6-phosphate(2-)  (intracellular)
   Genes: B603_0935
   KEGG R01067, R01830

8. D-glyceraldehyde-3-phosphate:NADP+ oxidoreductase (phosphorylating), EC 1.2.1.13, 1.2.1.59
   H(+) + 3-phosphonato-D-glyceroyl phosphate(4-) + NADPH <-> NADP(+) + D-glyceraldehyde 3-phosphate + phosphate  (intracellular)
   Genes: B603_0132
   KEGG R01063

9. (S)-malate:NADP+ oxidoreductase, EC 1.1.1.299, 1.1.1.82
   H(+) + oxaloacetate + NADPH <-> NADP(+) + (S)-malate  (intracellular)
   Genes: B603_0789
   KEGG R00343

10. (S)-malate:NAD+ oxidoreductase, EC 1.1.1.299, 1.1.1.37, 1.1.1.38
   H(+) + NADH(2-) + oxaloacetate <-> NAD(+) + (S)-malate  (intracellular)
   Genes: B603_0789
   KEGG R00342

11. D-Fructose-1,6-bisphosphate 1-phosphohydrolase, EC 3.1.3.11
   H2O + D-fructofuranose 1,6-bisphosphate(4-) <-> beta-D-fructofuranose 6-phosphate(2-) + phosphate  (intracellular)
   Genes: B603_0658
   KEGG R00762, R04780

12. Sedoheptulose 1,7-bisphosphate D-glyceraldehyde-3-phosphate-lyase, EC 4.1.2.-, 4.1.2.13
   D-erythrose 4-phosphate(2-) + glycerone phosphate <-> sedoheptulose 1,7-bisphosphate(4-)  (intracellular)
   Genes: B603_0551
   KEGG R01829

13. ATP:3-phospho-D-glycerate 1-phosphotransferase, EC 2.7.2.3
   3-phosphonato-D-glyceroyl phosphate(4-) + ADP <-> 3-phospho-D-glycerate + ATP  (intracellular)
   Genes: B603_0075
   KEGG R01512

14. ATP:oxaloacetate carboxy-lyase (transphosphorylating;phosphoenolpyruvate-forming), EC 4.1.1.49
   CO(2) + ADP + phosphoenolpyruvate <-> ATP + oxaloacetate  (intracellular)
   Genes: B603_0988
   KEGG R00341

15. phosphate:oxaloacetate carboxy-lyase (adding phosphate;phosphoenolpyruvate-forming), EC 4.1.1.31
   H(+) + oxaloacetate + phosphate <-> CO(2) + H2O + phosphoenolpyruvate  (intracellular)
   Genes: B603_0988
   KEGG R00345

Genes: B603_0551, B603_0132, B603_0346, B603_0075, B603_0789, B603_0935, B603_0689, B603_0606, B603_0988, B603_0658